Pathway: Ubiquinone and other terpenoid-quinone biosynthesis - Neisseria meningitidis WUE 2594 (serogroup A)
KEGG pathway nmw00130
Organism: Neisseria meningitidis WUE 2594 (serogroup A) (Prokaryotes > Bacteria > Betaproteobacteria > Neisseria)
The steps and any description are KEGG's general ones. This genome's genes are matched to them by orthology.
Class: Metabolism > Metabolism of cofactors and vitamins

Ubiquinone biosynthesis, prokaryotes, chorismate (+ polyprenyl-PP) => ubiquinol (module M00117, partly present)
1) Chorismate <=> 4-Hydroxybenzoate. 4-Hydroxybenzoate + Pyruvate <=> Chorismate (R01302, EC 4.1.3.40). Catalysed by chorismate lyase: NMAA_0567.
2) 4-Hydroxybenzoate + all-trans-Polyprenyl diphosphate => 4-Hydroxy-3-polyprenylbenzoate. all-trans-Polyprenyl diphosphate + 4-Hydroxybenzoate <=> 4-Hydroxy-3-polyprenylbenzoate + Diphosphate (R05000, EC 2.5.1.39). Catalysed by 4-hydroxybenzoate polyprenyltransferase: ubiA (NMAA_0568).
3) 4-Hydroxy-3-polyprenylbenzoate => 2-Polyprenylphenol. 2-Polyprenylphenol + CO2 <=> 4-Hydroxy-3-polyprenylbenzoate (R04985, EC 4.1.1.98). Catalysed by 4-hydroxy-3-polyprenylbenzoate decarboxylase: ubiD (NMAA_1411); flavin prenyltransferase: NMAA_0212.
4) 2-Polyprenylphenol => 2-Polyprenyl-6-hydroxyphenol. Reaction R08768. No gene is listed for this step.
5) 2-Polyprenyl-6-hydroxyphenol => 2-Polyprenyl-6-methoxyphenol. 2-Polyprenyl-6-hydroxyphenol + S-Adenosyl-L-methionine <=> 2-Polyprenyl-6-methoxyphenol + S-Adenosyl-L-homocysteine (R08769, EC 2.1.1.222). Catalysed by 2-polyprenyl-6-hydroxyphenyl methylase / 3-demethylubiquinone-9 3-methyltransferase: ubiG (NMAA_0126).
6) 2-Polyprenyl-6-methoxyphenol => 2-Methoxy-6-all-trans-polyprenyl-1,4-benzoquinol. Reaction R12658. No gene is listed for this step.
7) 2-Methoxy-6-all-trans-polyprenyl-1,4-benzoquinol => 5-Methoxy-2-methyl-3-(all-trans-polyprenyl)benzene-1,4-diol. S-Adenosyl-L-methionine + 2-Methoxy-6-all-trans-polyprenyl-1,4-benzoquinol <=> S-Adenosyl-L-homocysteine + 5-Methoxy-2-methyl-3-(all-trans-polyprenyl)benzene-1,4-diol (R09737, EC 2.1.1.201). Catalysed by demethylmenaquinone methyltransferase / 2-methoxy-6-polyprenyl-1,4-benzoquinol methylase: ubiE (NMAA_0577).
8) 5-Methoxy-2-methyl-3-(all-trans-polyprenyl)benzene-1,4-diol => 3-Demethylubiquinol. Reaction R12067. No gene is listed for this step.
9) 3-Demethylubiquinol => Ubiquinol. S-Adenosyl-L-methionine + 3-Demethylubiquinol <=> S-Adenosyl-L-homocysteine + Ubiquinol (R12657, EC 2.1.1.64). Catalysed by 2-polyprenyl-6-hydroxyphenyl methylase / 3-demethylubiquinone-9 3-methyltransferase: ubiG.

Further reactions
- Demethylmenaquinol => Menaquinol. Demethylmenaquinol + S-Adenosyl-L-methionine <=> Menaquinol + S-Adenosyl-L-homocysteine (R09736, EC 2.1.1.163). Catalysed by demethylmenaquinone methyltransferase / 2-methoxy-6-polyprenyl-1,4-benzoquinol methylase: ubiE.
- 2-Polyprenyl-6-methoxy-1,4-benzoquinone + S-Adenosyl-L-methionine <=> 2-Polyprenyl-3-methyl-6-methoxy-1,4-benzoquinone + S-Adenosyl-L-homocysteine (R08774). Catalysed by demethylmenaquinone methyltransferase / 2-methoxy-6-polyprenyl-1,4-benzoquinol methylase: ubiE.
